Other Amino Acid Metabolism in an organism or community that the file does not name
Subsystem of 778 (emmaatlls/git_repository_emma), a genome-scale metabolic model of an organism or community that the file does not name. It holds 5 reactions and 5 genes.
The model file names no subsystems; reactions are grouped by the subsystem or pathway that their identifiers have in BiGG, VMH, KEGG or MetaCyc, so a group may be only a fragment of its pathway.

- 4 Acetamidobutanoate + H2O → 4-Aminobutanoate + Acetate in the cytosol. 4 acetamidobutyrate deacetylase (EC 3.5.1.63), no gene assigned.
- Choline + NAD+ → Betaine aldehyde + H+ + NADH in the cytosol. Choline dehydrogenase (EC 1.1.1.1), encoded by CMBLPF_01135 or CMBLPF_02713 or CMBLPF_04931.
- D-Alanine + H2O + O2 → Hydrogen peroxide + Ammonium + Pyruvate in the cytosol. D amino acid oxidase (EC 1.4.3.19, 1.4.3.3), encoded by CMBLPF_00704.
- L-Alanine + Reduced glutathione → Cys Gly + 5 L Glutamyl L alanine in the cytosol. G glutamyltransferase (EC 2.3.2.2), encoded by CMBLPF_04568.
- H+ + Ammonium hydroxide ⇌ H2O + Ammonium in the cytosol. NH4OH dissociation, no gene assigned.

Genes: CMBLPF_01135, CMBLPF_02713, CMBLPF_04931, CMBLPF_00704, CMBLPF_04568